Metabolic pathways - Bacillus aquiflavi (part 3 of 6)
KEGG pathway baqu01100
Organism: Bacillus aquiflavi (Prokaryotes > Bacteria > Bacilli > Bacillus)
Derived from the reference map by orthology, which does not show that the pathway is active here.
Only part of this genome's gene assignments is listed here.

## Methionine biosynthesis, aspartate => homoserine => methionine (module M00017, partly present)
3) L-Aspartate 4-semialdehyde <=> L-Homoserine. L-Homoserine + NAD+ <=> L-Aspartate 4-semialdehyde + NADH + H+ (R01773, EC 1.1.1.3). Catalysed by homoserine dehydrogenase: K6959_13895. Alternatively: L-Homoserine + NADP+ <=> L-Aspartate 4-semialdehyde + NADPH + H+ (R01775, EC 1.1.1.3). Catalysed by homoserine dehydrogenase: K6959_13895.
4) L-Homoserine <=> O-Succinyl-L-homoserine. Succinyl-CoA + L-Homoserine <=> CoA + O-Succinyl-L-homoserine (R01777, EC 2.3.1.46). Catalysed by homoserine O-succinyltransferase/O-acetyltransferase: metA (K6959_09360).
5) O-Succinyl-L-homoserine <=> L-Cystathionine. O-Succinyl-L-homoserine + L-Cysteine <=> L-Cystathionine + Succinate (R03260, EC 2.5.1.48). Catalysed by cystathionine gamma-synthase: K6959_18470.
6) From the product of step 3: L-Homoserine <=> O-Phospho-L-homoserine. ATP + L-Homoserine <=> ADP + O-Phospho-L-homoserine (R01771, EC 2.7.1.39). Catalysed by homoserine kinase: thrB (K6959_13885).
7) O-Phospho-L-homoserine <=> L-Cystathionine. Reaction R13363.
8) L-Cystathionine <=> L-Homocysteine. L-Cystathionine + H2O <=> L-Homocysteine + Ammonia + Pyruvate (R01286, EC 4.4.1.13). Catalysed by cysteine-S-conjugate beta-lyase: K6959_13715.
9) L-Homocysteine <=> L-Methionine. 5-Methyltetrahydrofolate + L-Homocysteine <=> Tetrahydrofolate + L-Methionine (R00946, EC 2.1.1.13). Catalysed by 5-methyltetrahydrofolate--homocysteine methyltransferase: metH (K6959_18460); methionine synthase / methylenetetrahydrofolate reductase (NADH): K6959_18465. Alternatively: 5-Methyltetrahydropteroyltri-L-glutamate + L-Homocysteine <=> Tetrahydropteroyltri-L-glutamate + L-Methionine (R04405, EC 2.1.1.14). Catalysed by 5-methyltetrahydropteroyltriglutamate--homocysteine methyltransferase: metE (K6959_13810).

## Heme biosynthesis, plants and bacteria, glutamate => heme (module M00121, partly present)
1) L-Glutamate <=> L-Glutamyl-tRNA(Glu). Reaction R05578.
2) L-Glutamyl-tRNA(Glu) <=> (S)-4-Amino-5-oxopentanoate. Reaction R04109 (hemA), as in step 1 of module M00926.
3) (S)-4-Amino-5-oxopentanoate <=> 5-Aminolevulinate. Reaction R02272 (K6959_02650, hemL), as in step 2 of module M00926.
4) 5-Aminolevulinate <=> Porphobilinogen. Reaction R00036 (hemB), as in step 3 of module M00926.
5) Porphobilinogen <=> Hydroxymethylbilane. Reaction R00084 (hemC), as in step 4 of module M00926.
6) Hydroxymethylbilane <=> Uroporphyrinogen III. Reaction R03165 (K6959_12080), as in step 5 of module M00926.
7) Uroporphyrinogen III <=> Coproporphyrinogen III. Reaction R03197 (hemE), as in step 6 of module M00926.
8) Coproporphyrinogen III <=> Protoporphyrinogen IX. Coproporphyrinogen III + 2 S-Adenosyl-L-methionine <=> Protoporphyrinogen IX + 2 CO2 + 2 L-Methionine + 2 5'-Deoxyadenosine (R06895, EC 1.3.98.3). Catalysed by oxygen-independent coproporphyrinogen III oxidase: K6959_03340, hemW (K6959_11315).
9) Protoporphyrinogen IX <=> Protoporphyrin. Protoporphyrinogen IX + 3 Oxygen <=> Protoporphyrin + 3 Hydrogen peroxide (R03222, EC 1.3.3.4). Catalysed by protoporphyrinogen/coproporphyrinogen III oxidase: hemY.
10) Protoporphyrin <=> Heme. Protoporphyrin + Fe2+ <=> Heme + 2 H+ (R00310, EC 4.98.1.1). Catalysed by protoporphyrin/coproporphyrin ferrochelatase: hemH.

## Tetrahydrofolate biosynthesis, GTP => THF (module M00126, partly present)
1) GTP <=> Formamidopyrimidine nucleoside triphosphate. GTP + H2O <=> Formamidopyrimidine nucleoside triphosphate (R00428, EC 3.5.4.16). Catalysed by GTP cyclohydrolase IA: folE (K6959_09920); GTP cyclohydrolase IB: folE2 (K6959_00580).
2) Formamidopyrimidine nucleoside triphosphate <=> 2,5-Diaminopyrimidine nucleoside triphosphate. Formamidopyrimidine nucleoside triphosphate + H2O <=> 2,5-Diaminopyrimidine nucleoside triphosphate + Formate (R05046, EC 3.5.4.16). Catalysed by GTP cyclohydrolase IA: folE; GTP cyclohydrolase IB: folE2.
3) 2,5-Diaminopyrimidine nucleoside triphosphate <=> 2,5-Diamino-6-(5'-triphosphoryl-3',4'-trihydroxy-2'-oxopentyl)-amino-4-oxopyrimidine (R05048, EC 3.5.4.16). Catalysed by GTP cyclohydrolase IA: folE; GTP cyclohydrolase IB: folE2.
4) 2,5-Diamino-6-(5'-triphosphoryl-3',4'-trihydroxy-2'-oxopentyl)-amino-4-oxopyrimidine <=> 7,8-Dihydroneopterin 3'-triphosphate. 7,8-Dihydroneopterin 3'-triphosphate + H2O <=> 2,5-Diamino-6-(5'-triphosphoryl-3',4'-trihydroxy-2'-oxopentyl)-amino-4-oxopyrimidine (R04639, EC 3.5.4.16). Catalysed by GTP cyclohydrolase IA: folE; GTP cyclohydrolase IB: folE2.
5) 7,8-Dihydroneopterin 3'-triphosphate <=> Dihydroneopterin phosphate. Reaction R04638.
6) Dihydroneopterin phosphate <=> 7,8-Dihydroneopterin. Reaction R04621.
7) 7,8-Dihydroneopterin <=> 6-(Hydroxymethyl)-7,8-dihydropterin. Reaction R03504.
8) 6-(Hydroxymethyl)-7,8-dihydropterin <=> 6-Hydroxymethyl-7,8-dihydropterin diphosphate. ATP + 6-(Hydroxymethyl)-7,8-dihydropterin <=> AMP + 6-Hydroxymethyl-7,8-dihydropterin diphosphate (R03503, EC 2.7.6.3). Catalysed by 2-amino-4-hydroxy-6-hydroxymethyldihydropteridine diphosphokinase: folK (K6959_17165).
9) From the product of step 7: 6-(Hydroxymethyl)-7,8-dihydropterin <=> Dihydropteroate. Reaction R03066.
10) From the product of step 8: 6-Hydroxymethyl-7,8-dihydropterin diphosphate <=> Dihydropteroate. Reaction R03067.
11) Dihydropteroate <=> Dihydrofolate. ATP + Dihydropteroate + L-Glutamate <=> ADP + Orthophosphate + Dihydrofolate (R02237, EC 6.3.2.12, 6.3.2.17). Catalysed by dihydrofolate synthase / folylpolyglutamate synthase: K6959_12045.
12) Dihydrofolate <=> Tetrahydrofolate. Tetrahydrofolate + NAD+ <=> Dihydrofolate + NADH + H+ (R00936, EC 1.5.1.3). Catalysed by dihydrofolate reductase: K6959_09235. Alternatively: Tetrahydrofolate + NADP+ <=> Dihydrofolate + NADPH + H+ (R00939, EC 1.5.1.3). Catalysed by dihydrofolate reductase: K6959_09235.

## Menaquinone biosynthesis, chorismate (+ polyprenyl-PP) => menaquinol (module M00116, partly present)
1) Chorismate <=> Isochorismate (R01717, EC 5.4.4.2). Catalysed by menaquinone-specific isochorismate synthase: K6959_13435.
2) Isochorismate <=> 2-Succinyl-5-enolpyruvyl-6-hydroxy-3-cyclohexene-1-carboxylate. Reaction R08165.
3) 2-Succinyl-5-enolpyruvyl-6-hydroxy-3-cyclohexene-1-carboxylate <=> (1R,6R)-6-Hydroxy-2-succinylcyclohexa-2,4-diene-1-carboxylate. 2-Succinyl-5-enolpyruvyl-6-hydroxy-3-cyclohexene-1-carboxylate <=> (1R,6R)-6-Hydroxy-2-succinylcyclohexa-2,4-diene-1-carboxylate + Pyruvate (R08166, EC 4.2.99.20). Catalysed by 2-succinyl-6-hydroxy-2,4-cyclohexadiene-1-carboxylate synthase: menH (K6959_13425).
4) (1R,6R)-6-Hydroxy-2-succinylcyclohexa-2,4-diene-1-carboxylate <=> 2-Succinylbenzoate. 2-Succinylbenzoate + H2O <=> (1R,6R)-6-Hydroxy-2-succinylcyclohexa-2,4-diene-1-carboxylate (R04031, EC 4.2.1.113). Catalysed by o-succinylbenzoate synthase: menC (K6959_07240).
5) 2-Succinylbenzoate <=> 2-Succinylbenzoyl-CoA. ATP + 2-Succinylbenzoate + CoA <=> AMP + Diphosphate + 2-Succinylbenzoyl-CoA (R04030, EC 6.2.1.26). Catalysed by o-succinylbenzoate---CoA ligase: K6959_13415.
6) 2-Succinylbenzoyl-CoA <=> 1,4-Dihydroxy-2-naphthoyl-CoA. 2-Succinylbenzoyl-CoA <=> 1,4-Dihydroxy-2-naphthoyl-CoA + H2O (R07263, EC 4.1.3.36). Catalysed by naphthoate synthase: menB (K6959_13420).
7) 1,4-Dihydroxy-2-naphthoyl-CoA <=> 1,4-Dihydroxy-2-naphthoate. 1,4-Dihydroxy-2-naphthoyl-CoA + H2O <=> 1,4-Dihydroxy-2-naphthoate + CoA (R07262, EC 3.1.2.28). Catalysed by 1,4-dihydroxy-2-naphthoyl-CoA hydrolase: K6959_13785.
8) 1,4-Dihydroxy-2-naphthoate + all-trans-Polyprenyl diphosphate <=> Demethylmenaquinol. all-trans-Polyprenyl diphosphate + 1,4-Dihydroxy-2-naphthoate <=> Demethylmenaquinol + Diphosphate + CO2 (R10757, EC 2.5.1.74). Catalysed by 1,4-dihydroxy-2-naphthoate polyprenyltransferase: K6959_13445.
9) Demethylmenaquinol <=> Menaquinol. Demethylmenaquinol + S-Adenosyl-L-methionine <=> Menaquinol + S-Adenosyl-L-homocysteine (R09736, EC 2.1.1.163). Catalysed by demethylmenaquinone methyltransferase / 2-methoxy-6-polyprenyl-1,4-benzoquinol methylase: K6959_09905.

## Pimeloyl-ACP biosynthesis, BioC-BioH pathway, malonyl-ACP => pimeloyl-ACP (module M00572, partly present)
1) Malonyl-[acyl-carrier protein] <=> Malonyl-[acp] methyl ester. Reaction R09543.
2) Malonyl-[acp] methyl ester <=> 3-Ketoglutaryl-[acp] methyl ester. Malonyl-[acp] methyl ester + Malonyl-[acyl-carrier protein] <=> 3-Ketoglutaryl-[acp] methyl ester + CO2 + Acyl-carrier protein (R10115, EC 2.3.1.179). Catalysed by 3-oxoacyl-[acyl-carrier-protein] synthase II: fabF, K6959_08125.
3) 3-Ketoglutaryl-[acp] methyl ester <=> 3-Hydroxyglutaryl-[acp] methyl ester. 3-Ketoglutaryl-[acp] methyl ester + NADPH + H+ <=> 3-Hydroxyglutaryl-[acp] methyl ester + NADP+ (R10116, EC 1.1.1.100). Catalysed by 3-oxoacyl-[acyl-carrier protein] reductase: fabG, K6959_04835, K6959_06225, K6959_08950.
4) 3-Hydroxyglutaryl-[acp] methyl ester <=> Enoylglutaryl-[acp] methyl ester. 3-Hydroxyglutaryl-[acp] methyl ester <=> Enoylglutaryl-[acp] methyl ester + H2O (R10117, EC 4.2.1.59). Catalysed by 3-hydroxyacyl-[acyl-carrier-protein] dehydratase: fabZ.
5) Enoylglutaryl-[acp] methyl ester <=> Glutaryl-[acp] methyl ester. Enoylglutaryl-[acp] methyl ester + NADPH + H+ <=> Glutaryl-[acp] methyl ester + NADP+ (R10118, EC 1.3.1.10). Catalysed by enoyl-[acyl-carrier protein] reductase I: fabI.
6) Glutaryl-[acp] methyl ester <=> 3-Ketopimeloyl-[acp] methyl ester. Glutaryl-[acp] methyl ester + Malonyl-[acyl-carrier protein] <=> 3-Ketopimeloyl-[acp] methyl ester + CO2 + Acyl-carrier protein (R10119, EC 2.3.1.179). Catalysed by 3-oxoacyl-[acyl-carrier-protein] synthase II: fabF, K6959_08125.
7) 3-Ketopimeloyl-[acp] methyl ester <=> 3-Hydroxypimeloyl-[acp] methyl ester. 3-Ketopimeloyl-[acp] methyl ester + NADPH + H+ <=> 3-Hydroxypimeloyl-[acp] methyl ester + NADP+ (R10120, EC 1.1.1.100). Catalysed by 3-oxoacyl-[acyl-carrier protein] reductase: fabG, K6959_04835, K6959_06225, K6959_08950.
8) 3-Hydroxypimeloyl-[acp] methyl ester <=> Enoylpimeloyl-[acp] methyl ester. 3-Hydroxypimeloyl-[acp] methyl ester <=> Enoylpimeloyl-[acp] methyl ester + H2O (R10121, EC 4.2.1.59). Catalysed by 3-hydroxyacyl-[acyl-carrier-protein] dehydratase: fabZ.
9) Enoylpimeloyl-[acp] methyl ester <=> Pimeloyl-[acyl-carrier protein] methyl ester. Enoylpimeloyl-[acp] methyl ester + NADPH + H+ <=> Pimeloyl-[acyl-carrier protein] methyl ester + NADP+ (R10122, EC 1.3.1.10). Catalysed by enoyl-[acyl-carrier protein] reductase I: fabI.
10) Pimeloyl-[acyl-carrier protein] methyl ester <=> Pimeloyl-[acyl-carrier protein]. Reaction R09725.

## Thiamine biosynthesis, prokaryotes, AIR (+ DXP/tyrosine) => TMP/TPP (module M00127, partly present)
1) Sulfur-carrier protein <=> Adenylyl-[sulfur-carrier protein]. Sulfur-carrier protein + ATP <=> Adenylyl-[sulfur-carrier protein] + Diphosphate (R07459, EC 2.7.7.73). Catalysed by sulfur carrier protein ThiS adenylyltransferase: K6959_06415, K6959_15480.
2) Adenylyl-[sulfur-carrier protein] <=> Thiocarboxy-[sulfur-carrier protein]. [Enzyme]-S-sulfanylcysteine + Adenylyl-[sulfur-carrier protein] + Reduced acceptor <=> AMP + Thiocarboxy-[sulfur-carrier protein] + [Enzyme]-cysteine + Acceptor (R07461, EC 2.8.1.4). Catalysed by tRNA uracil 4-sulfurtransferase: thiI (K6959_12940).
3) New starting compound: L-Tyrosine <=> Iminoglycine. Reaction R10246.
4) 1-Deoxy-D-xylulose 5-phosphate + Iminoglycine + Thiocarboxy-[sulfur-carrier protein] <=> 2-[(2R,5Z)-2-Carboxy-4-methylthiazol-5(2H)-ylidene]ethyl phosphate. 1-Deoxy-D-xylulose 5-phosphate + Iminoglycine + Thiocarboxy-[sulfur-carrier protein] <=> 2-[(2R,5Z)-2-Carboxy-4-methylthiazol-5(2H)-ylidene]ethyl phosphate + Sulfur-carrier protein + 2 H2O (R10247, EC 2.8.1.10). Catalysed by thiazole synthase: K6959_06420.
5) 2-[(2R,5Z)-2-Carboxy-4-methylthiazol-5(2H)-ylidene]ethyl phosphate <=> 2-(2-Carboxy-4-methylthiazol-5-yl)ethyl phosphate (R09977, EC 5.3.99.10). Catalysed by thiazole tautomerase (transcriptional regulator TenI): K6959_06430.
6) New starting compound: Aminoimidazole ribotide <=> 4-Amino-2-methyl-5-(phosphooxymethyl)pyrimidine. Aminoimidazole ribotide + S-Adenosyl-L-methionine <=> 4-Amino-2-methyl-5-(phosphooxymethyl)pyrimidine + 5'-Deoxyadenosine + L-Methionine + Formate + CO (R03472, EC 4.1.99.17). Catalysed by phosphomethylpyrimidine synthase: thiC (K6959_06830).
7) 4-Amino-2-methyl-5-(phosphooxymethyl)pyrimidine <=> 4-Amino-5-hydroxymethyl-2-methylpyrimidine diphosphate. Reaction R04509 (thiD), as in step 3 of module M00899.
8) 4-Amino-5-hydroxymethyl-2-methylpyrimidine diphosphate + 2-(2-Carboxy-4-methylthiazol-5-yl)ethyl phosphate <=> Thiamin monophosphate. 4-Amino-5-hydroxymethyl-2-methylpyrimidine diphosphate + 2-(2-Carboxy-4-methylthiazol-5-yl)ethyl phosphate <=> Thiamin monophosphate + Diphosphate + CO2 (R10712, EC 2.5.1.3). Catalysed by thiamine-phosphate pyrophosphorylase: thiE.
9) Thiamin monophosphate <=> Thiamin diphosphate. Reaction R00617.

## C5 isoprenoid biosynthesis, non-mevalonate pathway (module M00096, partly present)
1) D-Glyceraldehyde 3-phosphate + Pyruvate <=> 1-Deoxy-D-xylulose 5-phosphate. Reaction R05636.
2) 1-Deoxy-D-xylulose 5-phosphate <=> 2-C-Methyl-D-erythritol 4-phosphate. Reaction R05688.
3) 2-C-Methyl-D-erythritol 4-phosphate <=> 4-(Cytidine 5'-diphospho)-2-C-methyl-D-erythritol. 2-C-Methyl-D-erythritol 4-phosphate + CTP <=> 4-(Cytidine 5'-diphospho)-2-C-methyl-D-erythritol + Diphosphate (R05633, EC 2.7.7.60). Catalysed by 2-C-methyl-D-erythritol 4-phosphate cytidylyltransferase: ispD (K6959_17295).
4) 4-(Cytidine 5'-diphospho)-2-C-methyl-D-erythritol <=> 2-Phospho-4-(cytidine 5'-diphospho)-2-C-methyl-D-erythritol. 4-(Cytidine 5'-diphospho)-2-C-methyl-D-erythritol + ATP <=> 2-Phospho-4-(cytidine 5'-diphospho)-2-C-methyl-D-erythritol + ADP (R05634, EC 2.7.1.148). Catalysed by 4-diphosphocytidyl-2-C-methyl-D-erythritol kinase: ispE (K6959_16995).
5) 2-Phospho-4-(cytidine 5'-diphospho)-2-C-methyl-D-erythritol <=> 2-C-Methyl-D-erythritol 2,4-cyclodiphosphate. 2-Phospho-4-(cytidine 5'-diphospho)-2-C-methyl-D-erythritol <=> 2-C-Methyl-D-erythritol 2,4-cyclodiphosphate + CMP (R05637, EC 4.6.1.12). Catalysed by 2-C-methyl-D-erythritol 2,4-cyclodiphosphate synthase: ispF (K6959_17300).
6) 2-C-Methyl-D-erythritol 2,4-cyclodiphosphate <=> 1-Hydroxy-2-methyl-2-butenyl 4-diphosphate. 2-C-Methyl-D-erythritol 2,4-cyclodiphosphate + 2 Reduced ferredoxin <=> 1-Hydroxy-2-methyl-2-butenyl 4-diphosphate + H2O + 2 Oxidized ferredoxin (R08689, EC 1.17.7.1). Catalysed by (E)-4-hydroxy-3-methylbut-2-enyl-diphosphate synthase: ispG (K6959_11080). Alternatively: 1-Hydroxy-2-methyl-2-butenyl 4-diphosphate + H2O + Oxidized flavodoxin <=> 2-C-Methyl-D-erythritol 2,4-cyclodiphosphate + Reduced flavodoxin (R10859, EC 1.17.7.3). Catalysed by (E)-4-hydroxy-3-methylbut-2-enyl-diphosphate synthase: ispG.
7) 1-Hydroxy-2-methyl-2-butenyl 4-diphosphate <=> Isopentenyl diphosphate. 1-Hydroxy-2-methyl-2-butenyl 4-diphosphate + 2 Reduced ferredoxin + 2 H+ <=> Isopentenyl diphosphate + 2 Oxidized ferredoxin + H2O (R05884, EC 1.17.7.4). Catalysed by 4-hydroxy-3-methylbut-2-en-1-yl diphosphate reductase: K6959_11135.
8) Isopentenyl diphosphate <=> Dimethylallyl diphosphate (R01123, EC 5.3.3.2). Catalysed by isopentenyl-diphosphate Delta-isomerase: fni (K6959_09975).

## Methylcitrate cycle (module M00982, partly present)
1) Oxaloacetate + Propanoyl-CoA <=> 2-Methylcitrate. 2-Methylcitrate + CoA <=> Propanoyl-CoA + Oxaloacetate + H2O (R00931, EC 2.3.3.5). Catalysed by 2-methylcitrate synthase: citZ.
2) 2-Methylcitrate <=> 2-Methyl-trans-aconitate. Reaction R11263.
3) 2-Methyl-trans-aconitate <=> (Z)-But-2-ene-1,2,3-tricarboxylate. Reaction R11264.
4) (Z)-But-2-ene-1,2,3-tricarboxylate <=> (2S,3R)-3-Hydroxybutane-1,2,3-tricarboxylate. (2S,3R)-3-Hydroxybutane-1,2,3-tricarboxylate <=> (Z)-But-2-ene-1,2,3-tricarboxylate + H2O (R04425, EC 4.2.1.99). Catalysed by aconitate hydratase A / 2-methylisocitrate dehydratase: acnA.
5) (2S,3R)-3-Hydroxybutane-1,2,3-tricarboxylate <=> Succinate. (2S,3R)-3-Hydroxybutane-1,2,3-tricarboxylate <=> Pyruvate + Succinate (R00409, EC 4.1.3.30). Catalysed by isocitrate/methylisocitrate lyase: aceA.
6) Succinate <=> Fumarate. Reaction R02164 (sdhA, sdhB, K6959_12460), as in step 8 of module M00009.
7) Fumarate <=> (S)-Malate. Reaction R01082 (K6959_02240, fumC), as in step 9 of module M00009.
8) (S)-Malate <=> Oxaloacetate. Reaction R00342 (mdh), as in step 10 of module M00009. Alternatively: Reaction R00361 (K6959_16225), as in step 10 of module M00009.

## Lysine biosynthesis, DAP dehydrogenase pathway, aspartate => lysine (module M00526, partly present)
1) L-Aspartate <=> 4-Phospho-L-aspartate. Reaction R00480 (dapG, K6959_12470), as in step 1 of module M00017.
2) 4-Phospho-L-aspartate <=> L-Aspartate 4-semialdehyde. Reaction R02291.
3) L-Aspartate 4-semialdehyde <=> (2S,4S)-4-Hydroxy-2,3,4,5-tetrahydrodipicolinate. L-Aspartate 4-semialdehyde + Pyruvate <=> (2S,4S)-4-Hydroxy-2,3,4,5-tetrahydrodipicolinate + H2O (R10147, EC 4.3.3.7). Catalysed by 4-hydroxy-tetrahydrodipicolinate synthase: dapA (K6959_06165).
4) (2S,4S)-4-Hydroxy-2,3,4,5-tetrahydrodipicolinate <=> 2,3,4,5-Tetrahydrodipicolinate. 2,3,4,5-Tetrahydrodipicolinate + NAD+ + H2O <=> (2S,4S)-4-Hydroxy-2,3,4,5-tetrahydrodipicolinate + NADH + H+ (R04198, EC 1.17.1.8). Catalysed by 4-hydroxy-tetrahydrodipicolinate reductase: dapB (K6959_09800). Alternatively: 2,3,4,5-Tetrahydrodipicolinate + NADP+ + H2O <=> (2S,4S)-4-Hydroxy-2,3,4,5-tetrahydrodipicolinate + NADPH + H+ (R04199, EC 1.17.1.8). Catalysed by 4-hydroxy-tetrahydrodipicolinate reductase: dapB.
5) 2,3,4,5-Tetrahydrodipicolinate <=> L-2-Amino-6-oxoheptanedioate. L-2-Amino-6-oxoheptanedioate <=> 2,3,4,5-Tetrahydrodipicolinate + H2O (R04336). Non-enzymatic.
6) L-2-Amino-6-oxoheptanedioate <=> meso-2,6-Diaminoheptanedioate. meso-2,6-Diaminoheptanedioate + NADP+ + H2O <=> L-2-Amino-6-oxoheptanedioate + Ammonia + NADPH + H+ (R02755, EC 1.4.1.16). Catalysed by diaminopimelate dehydrogenase: K6959_15875.
7) meso-2,6-Diaminoheptanedioate <=> L-Lysine. meso-2,6-Diaminoheptanedioate <=> L-Lysine + CO2 (R00451, EC 4.1.1.20). Catalysed by diaminopimelate decarboxylase: lysA (K6959_10250).

## Shikimate pathway, phosphoenolpyruvate + erythrose-4P => chorismate (module M00022, partly present)
1) Phosphoenolpyruvate + D-Erythrose 4-phosphate <=> 2-Dehydro-3-deoxy-D-arabino-heptonate 7-phosphate. Reaction R01826.
2) 2-Dehydro-3-deoxy-D-arabino-heptonate 7-phosphate <=> 3-Dehydroquinate. 2-Dehydro-3-deoxy-D-arabino-heptonate 7-phosphate <=> 3-Dehydroquinate + Orthophosphate (R03083, EC 4.2.3.4). Catalysed by 3-dehydroquinate synthase: aroB (K6959_09885).
3) 3-Dehydroquinate <=> 3-Dehydroshikimate. 3-Dehydroquinate <=> 3-Dehydroshikimate + H2O (R03084, EC 4.2.1.10). Catalysed by 3-dehydroquinate dehydratase II: aroQ (K6959_10795).
4) 3-Dehydroshikimate <=> Shikimate. Shikimate + NADP+ <=> 3-Dehydroshikimate + NADPH + H+ (R02413, EC 1.1.1.25). Catalysed by shikimate dehydrogenase: aroE (K6959_11400).
5) Shikimate <=> Shikimate 3-phosphate. ATP + Shikimate <=> ADP + Shikimate 3-phosphate (R02412, EC 2.7.1.71). Catalysed by shikimate kinase: K6959_10865.
6) Shikimate 3-phosphate <=> 5-O-(1-Carboxyvinyl)-3-phosphoshikimate. Phosphoenolpyruvate + Shikimate 3-phosphate <=> Orthophosphate + 5-O-(1-Carboxyvinyl)-3-phosphoshikimate (R03460, EC 2.5.1.19). Catalysed by 3-phosphoshikimate 1-carboxyvinyltransferase: aroA (K6959_09865).
7) 5-O-(1-Carboxyvinyl)-3-phosphoshikimate <=> Chorismate. 5-O-(1-Carboxyvinyl)-3-phosphoshikimate <=> Chorismate + Orthophosphate (R01714, EC 4.2.3.5). Catalysed by chorismate synthase: aroC (K6959_09890).

## Pyrimidine degradation, uracil => beta-alanine, thymine => 3-aminoisobutanoate (module M00046, partly present)
1) Uracil <=> 5,6-Dihydrouracil. 5,6-Dihydrouracil + NAD+ <=> Uracil + NADH + H+ (R00977, EC 1.3.1.1). Catalysed by dihydropyrimidine dehydrogenase (NAD+) subunit PreT: K6959_02545.
2) 5,6-Dihydrouracil <=> 3-Ureidopropionate. 5,6-Dihydrouracil + H2O <=> 3-Ureidopropionate (R02269, EC 3.5.2.2). Catalysed by dihydropyrimidinase: hydA (K6959_02555).
3) 3-Ureidopropionate <=> beta-Alanine. 3-Ureidopropionate + H2O <=> beta-Alanine + CO2 + Ammonia (R00905, EC 3.5.1.6). Catalysed by beta-ureidopropionase: K6959_02540; beta-ureidopropionase / N-carbamoyl-L-amino-acid hydrolase: K6959_18330.
4) New starting compound: Thymine <=> (R)-5,6-Dihydrothymine. (R)-5,6-Dihydrothymine + NAD+ <=> Thymine + NADH + H+ (R11026, EC 1.3.1.1). Catalysed by dihydropyrimidine dehydrogenase (NAD+) subunit PreT: K6959_02545.
5) (R)-5,6-Dihydrothymine <=> (R)-3-Ureidoisobutyrate. (R)-5,6-Dihydrothymine + H2O <=> (R)-3-Ureidoisobutyrate (R03055, EC 3.5.2.2). Catalysed by dihydropyrimidinase: hydA.
6) (R)-3-Ureidoisobutyrate <=> (R)-3-Amino-2-methylpropanoate. (R)-3-Ureidoisobutyrate + H2O <=> (R)-3-Amino-2-methylpropanoate + CO2 + Ammonia (R04666, EC 3.5.1.6). Catalysed by beta-ureidopropionase: K6959_02540; beta-ureidopropionase / N-carbamoyl-L-amino-acid hydrolase: K6959_18330.

## Leucine degradation, leucine => acetoacetate + acetyl-CoA (module M00036, partly present)
1) L-Leucine <=> 4-Methyl-2-oxopentanoate. L-Leucine + 2-Oxoglutarate <=> 4-Methyl-2-oxopentanoate + L-Glutamate (R01090, EC 2.6.1.42). Catalysed by branched-chain amino acid aminotransferase: ilvE.
2) 4-Methyl-2-oxopentanoate + Enzyme N6-(lipoyl)lysine => [Dihydrolipoyllysine-residue (2-methylpropanoyl)transferase] S-(3-methylbutanoyl)dihydrolipoyllysine. 4-Methyl-2-oxopentanoate + Thiamin diphosphate <=> 3-Methyl-1-hydroxybutyl-ThPP + CO2 (R07601, EC 1.2.4.4). Catalysed by 2-oxoisovalerate dehydrogenase E1 component subunit alpha: K6959_10615. Then: 3-Methyl-1-hydroxybutyl-ThPP + Enzyme N6-(lipoyl)lysine <=> [Dihydrolipoyllysine-residue (2-methylpropanoyl)transferase] S-(3-methylbutanoyl)dihydrolipoyllysine + Thiamin diphosphate (R07602, EC 1.2.4.4). Catalysed by 2-oxoisovalerate dehydrogenase E1 component subunit alpha: K6959_10615.
3) [Dihydrolipoyllysine-residue (2-methylpropanoyl)transferase] S-(3-methylbutanoyl)dihydrolipoyllysine <=> 3-Methylbutanoyl-CoA + Enzyme N6-(dihydrolipoyl)lysine. 3-Methylbutanoyl-CoA + Enzyme N6-(dihydrolipoyl)lysine <=> CoA + [Dihydrolipoyllysine-residue (2-methylpropanoyl)transferase] S-(3-methylbutanoyl)dihydrolipoyllysine (R04097, EC 2.3.1.168). Catalysed by 2-oxoisovalerate dehydrogenase E2 component (dihydrolipoyl transacylase): K6959_10605.
4) Enzyme N6-(dihydrolipoyl)lysine <=> Enzyme N6-(lipoyl)lysine. Reaction R07618.
5) From the product of step 3: 3-Methylbutanoyl-CoA <=> 3-Methylcrotonyl-CoA. 3-Methylbutanoyl-CoA + FAD <=> 3-Methylcrotonyl-CoA + FADH2 (R04095, EC 1.3.8.7). Catalysed by acyl-CoA dehydrogenase: K6959_07260.
6) 3-Methylcrotonyl-CoA <=> 3-Methylglutaconyl-CoA. Reaction R04138.
7) 3-Methylglutaconyl-CoA <=> (S)-3-Hydroxy-3-methylglutaryl-CoA. Reaction R02085.
8) (S)-3-Hydroxy-3-methylglutaryl-CoA <=> Acetoacetate. (S)-3-Hydroxy-3-methylglutaryl-CoA <=> Acetyl-CoA + Acetoacetate (R01360, EC 4.1.3.4). Catalysed by hydroxymethylglutaryl-CoA lyase: K6959_10410.

## Arginine biosynthesis, glutamate => acetylcitrulline => arginine (module M00845, partly present)
1) L-Glutamate <=> N-Acetyl-L-glutamate. Acetyl-CoA + L-Glutamate <=> CoA + N-Acetyl-L-glutamate (R00259, EC 2.3.1.1). Catalysed by glutamate N-acetyltransferase / amino-acid N-acetyltransferase: argJ (K6959_03980).
2) N-Acetyl-L-glutamate <=> N-Acetyl-L-glutamate 5-phosphate. ATP + N-Acetyl-L-glutamate <=> ADP + N-Acetyl-L-glutamate 5-phosphate (R02649, EC 2.7.2.8). Catalysed by acetylglutamate kinase: argB (K6959_03985).
3) N-Acetyl-L-glutamate 5-phosphate <=> N-Acetyl-L-glutamate 5-semialdehyde. N-Acetyl-L-glutamate 5-semialdehyde + Orthophosphate + NADP+ <=> N-Acetyl-L-glutamate 5-phosphate + NADPH + H+ (R03443, EC 1.2.1.38). Catalysed by N-acetyl-gamma-glutamyl-phosphate reductase: argC (K6959_03975).
4) N-Acetyl-L-glutamate 5-semialdehyde <=> N-Acetylornithine. Reaction R02283.
5) N-Acetylornithine + Carbamoyl phosphate <=> N-Acetyl-L-citrulline. Reaction R07245.
6) N-Acetyl-L-citrulline <=> L-Citrulline. N-Acetyl-L-citrulline + H2O <=> Acetate + L-Citrulline (R09107, EC 3.5.1.16). Catalysed by acetylornithine deacetylase: K6959_09150.
7) L-Citrulline + L-Aspartate <=> N-(L-Arginino)succinate. Reaction R01954 (K6959_12860), as in step 2 of module M00844.
8) N-(L-Arginino)succinate <=> L-Arginine + Fumarate. Reaction R01086 (argH), as in step 3 of module M00844.

## Ornithine biosynthesis, glutamate => ornithine (module M00028, partly present)
1) L-Glutamate <=> N-Acetyl-L-glutamate. Reaction R00259 (argJ), as in step 1 of module M00845.
2) N-Acetyl-L-glutamate <=> N-Acetyl-L-glutamate 5-phosphate. Reaction R02649 (argB), as in step 2 of module M00845.
3) N-Acetyl-L-glutamate 5-phosphate <=> N-Acetyl-L-glutamate 5-semialdehyde. Reaction R03443 (argC), as in step 3 of module M00845.
4) N-Acetyl-L-glutamate 5-semialdehyde <=> N-Acetylornithine. Reaction R02283.
5) N-Acetylornithine <=> L-Ornithine. N-Acetylornithine + H2O <=> Acetate + L-Ornithine (R00669, EC 3.5.1.16). Catalysed by acetylornithine deacetylase: K6959_09150. Alternatively: N-Acetylornithine + L-Glutamate <=> L-Ornithine + N-Acetyl-L-glutamate (R02282, EC 2.3.1.35). Catalysed by glutamate N-acetyltransferase / amino-acid N-acetyltransferase: argJ.

## De novo pyrimidine biosynthesis, glutamine (+ PRPP) => UMP (module M00051, partly present)
1) L-Glutamine <=> Carbamoyl phosphate. 2 ATP + L-Glutamine + HCO3- + H2O <=> 2 ADP + Orthophosphate + L-Glutamate + Carbamoyl phosphate (R00575, EC 6.3.5.5). Catalysed by carbamoyl-phosphate synthase large subunit: K6959_04000, carB (K6959_05590); carbamoyl-phosphate synthase small subunit: K6959_05585.
2) Carbamoyl phosphate <=> N-Carbamoyl-L-aspartate. Carbamoyl phosphate + L-Aspartate <=> Orthophosphate + N-Carbamoyl-L-aspartate (R01397, EC 2.1.3.2). Catalysed by aspartate carbamoyltransferase catalytic subunit: K6959_05575.
3) N-Carbamoyl-L-aspartate <=> (S)-Dihydroorotate. Reaction R01993.
4) (S)-Dihydroorotate <=> Orotate. (S)-Dihydroorotate + NAD+ <=> Orotate + H+ + NADH (R01869, EC 1.3.1.14). Catalysed by dihydroorotate dehydrogenase (NAD+) catalytic subunit: K6959_05600.
5) Orotate + 5-Phospho-alpha-D-ribose 1-diphosphate <=> Orotidine 5'-phosphate. Orotidine 5'-phosphate + Diphosphate <=> Orotate + 5-Phospho-alpha-D-ribose 1-diphosphate (R01870, EC 2.4.2.10). Catalysed by orotate phosphoribosyltransferase: pyrE (K6959_05610).
6) Orotidine 5'-phosphate <=> UMP. Orotidine 5'-phosphate <=> UMP + CO2 (R00965, EC 4.1.1.23). Catalysed by orotidine-5'-phosphate decarboxylase: pyrF (K6959_05605).

## Cobalamin biosynthesis, cobyrinate a,c-diamide => cobalamin (module M00122, partly present)
1) Cob(II)yrinate a,c diamide <=> Adenosyl cobyrinate a,c diamide. 2 ATP + 2 Cob(II)yrinate a,c diamide + [Reduced NADPH---hemoprotein reductase] <=> 2 Triphosphate + 2 Adenosyl cobyrinate a,c diamide + [Oxidized NADPH---hemoprotein reductase] (R12184, EC 2.5.1.17). Catalysed by cob(I)alamin adenosyltransferase: K6959_00150, K6959_02670.
2) Adenosyl cobyrinate a,c diamide <=> Adenosyl cobyrinate hexaamide. Adenosyl cobyrinate a,c diamide + 4 L-Glutamine + 4 ATP + 4 H2O <=> Adenosyl cobyrinate hexaamide + 4 L-Glutamate + 4 Orthophosphate + 4 ADP (R05225, EC 6.3.5.10). Catalysed by adenosylcobyric acid synthase: K6959_00130.
3) Adenosyl cobyrinate hexaamide <=> Adenosyl cobinamide. ATP + Adenosyl cobyrinate hexaamide + (R)-1-Aminopropan-2-ol <=> ADP + Orthophosphate + Adenosyl cobinamide (R07302, EC 6.3.1.10). Catalysed by adenosylcobinamide-phosphate synthase: cbiB (K6959_00115).
4) Adenosyl cobinamide <=> Adenosyl cobinamide phosphate. Reaction R05221 or R06558.
- Alternative to steps 3-4: Adenosyl cobyrinate hexaamide <=> Adenosyl cobinamide phosphate. Adenosyl cobyrinate hexaamide + D-1-Aminopropan-2-ol O-phosphate + ATP <=> Adenosyl cobinamide phosphate + ADP + Orthophosphate (R06529, EC 6.3.1.10). Catalysed by adenosylcobinamide-phosphate synthase: cbiB.
5) Adenosyl cobinamide phosphate <=> Adenosine-GDP-cobinamide. Reaction R05222.
6) New starting compound: Dimethylbenzimidazole <=> N1-(5-Phospho-alpha-D-ribosyl)-5,6-dimethylbenzimidazole. Nicotinate D-ribonucleotide + Dimethylbenzimidazole <=> Nicotinate + N1-(5-Phospho-alpha-D-ribosyl)-5,6-dimethylbenzimidazole + H+ (R04148, EC 2.4.2.21). Catalysed by nicotinate-nucleotide--dimethylbenzimidazole phosphoribosyltransferase: cobT (K6959_17655).
7) N1-(5-Phospho-alpha-D-ribosyl)-5,6-dimethylbenzimidazole <=> alpha-Ribazole. Reaction R04594.
8) Adenosine-GDP-cobinamide + alpha-Ribazole <=> Cobamide coenzyme. Reaction R05223.

## Pyrimidine deoxyribonucleotide biosynthesis, UDP => dTTP (module M00938, partly present)
1) UDP <=> dUDP. Reaction R02018 (K6959_08300, K6959_10820, K6959_08295), as in step 7 of module M00053.
2) dUDP <=> dUTP. Reaction R02331 (ndk), as in step 8 of module M00053.
3) dUTP <=> dUMP. Reaction R02100.
4) dUMP <=> dTMP. dUMP + 5,10-Methylenetetrahydrofolate <=> Dihydrofolate + dTMP (R02101, EC 2.1.1.45). Catalysed by thymidylate synthase: K6959_09240.
5) dTMP <=> dTDP. ATP + dTMP <=> ADP + dTDP (R02094, EC 2.7.4.9). Catalysed by dTMP kinase: tmk (K6959_16910).
6) dTDP <=> dTTP. ATP + dTDP <=> ADP + dTTP (R02093, EC 2.7.4.6). Catalysed by nucleoside-diphosphate kinase: ndk.

## Fatty acid biosynthesis, initiation (module M00082, partly present)
1) Acetyl-CoA <=> Malonyl-CoA. ATP + Acetyl-CoA + HCO3- <=> ADP + Orthophosphate + Malonyl-CoA (R00742, EC 6.4.1.2). Catalysed by acetyl-CoA carboxylase, biotin carboxylase subunit: K6959_05380, accC (K6959_10725); acetyl-CoA carboxylase carboxyl transferase subunit beta: accD (K6959_12760); acetyl-CoA carboxylase biotin carboxyl carrier protein: accB (K6959_10730).
2) Malonyl-CoA <=> Malonyl-[acyl-carrier protein]. Malonyl-CoA + Acyl-carrier protein <=> CoA + Malonyl-[acyl-carrier protein] (R01626, EC 2.3.1.39). Catalysed by [acyl-carrier-protein] S-malonyltransferase: fabD (K6959_05795).
3) From the substrate of step 1: Acetyl-CoA <=> Acetyl-[acyl-carrier protein]. Reaction R01624.
